One subsystem of pan_model (felipeg210303/GEMcompare), a genome-scale metabolic model of an organism or community that the file does not name: 15 reactions and 39 genes.

1. Cytochrome oxidase bo3 (ubiquinol-8: 4 protons) (periplasm)
   4 H+ [cytosol] + 0.5 O2 [cytosol] + Ubiquinol-8 [cytosol] -> H2O [cytosol] + 4 hydrogen used in oxidative phosphoryllation reactions [extracellular space] + Ubiquinone-8 [cytosol]
   Genes: x (428) and (x (1416) or x (20051)) and (x (2260) or x (19720)) and (x (3423) or x (4465)) or strain_GAP (5) or strain_GAP (355) or strain_GAP (489)

2. ATP synthase (four protons for one ATP), EC 3.6.3.14
   ADP [cytosol] + 4 hydrogen used in oxidative phosphoryllation reactions [extracellular space] + Phosphate [cytosol] <-> ATP [cytosol] + H2O [cytosol] + 3 H+ [cytosol]
   Genes: (x (2055) or x (2865) or x (7182) or x (14106)) and (x (453) or x (495)) and (x (649) or x (2864) or x (7173)) and (x (1641))

3. NADH dehydrogenase (menaquinone-8 & 0 protons)
   H+ + Menaquinone 8 + Nicotinamide adenine dinucleotide - reduced -> Menaquinol 8 + Nicotinamide adenine dinucleotide  (cytosol)
   Genes: x (264) or x (535)

4. NADPH Quinone Reductase (Ubiquinone-8)
   H+ + Nicotinamide adenine dinucleotide phosphate - reduced + Ubiquinone-8 -> Nicotinamide adenine dinucleotide phosphate + Ubiquinol-8  (cytosol)
   Genes: x (8069)

5. NADPH Quinone Reductase (Menaquinone-8)
   H+ + Menaquinone 8 + Nicotinamide adenine dinucleotide phosphate - reduced -> Menaquinol 8 + Nicotinamide adenine dinucleotide phosphate  (cytosol)
   Genes: x (8069)

6. NADPH Quinone Reductase (2-Demethylmenaquinone-8)
   2-Demethylmenaquinone 8 + H+ + Nicotinamide adenine dinucleotide phosphate - reduced -> 2-Demethylmenaquinol 8 + Nicotinamide adenine dinucleotide phosphate  (cytosol)
   Genes: x (8069)

7. Glycerol-3-phosphate dehydrogenase (ubiquinone-8)
   Glycerol 3-phosphate + Ubiquinone-8 -> Dihydroxyacetone phosphate + Ubiquinol-8  (cytosol)
   Genes: x (691)

8. Glycerol-3-phosphate dehydrogenase (menaquinone-8)
   Glycerol 3-phosphate + Menaquinone 8 -> Dihydroxyacetone phosphate + Menaquinol 8  (cytosol)
   Genes: x (691)

9. Glycerol-3-phosphate dehydrogenase (demethylmenaquinone-8), EC 1.1.99.5
   2-Demethylmenaquinone 8 + Glycerol 3-phosphate -> 2-Demethylmenaquinol 8 + Dihydroxyacetone phosphate  (cytosol)
   Genes: x (691)

10. Carnitine-CoA Ligase
   ATP + Coenzyme A + L-Carnitine -> ADP + L-Carnitinyl-CoA + Phosphate  (cytosol)
   Genes: x (2934) or x (7739) or x (8212) or x (19778)

11. Carnityl-CoA dehydratse, EC 4.2.1.149
   L-Carnitinyl-CoA <-> Crotonobetainyl-CoA + H2O  (cytosol)
   Genes: x (1866) or x (2177) or x (20035)

12. D-Carnitine-CoA Ligase
   ATP + Coenzyme A + D-Carnitine -> ADP + D-carnitinyl-CoA + Phosphate  (cytosol)
   Genes: x (2934) or x (7739) or x (8212) or x (19778)

13. NADH dehydrogenase (ubiquinone-8 )
   H+ + Nicotinamide adenine dinucleotide - reduced + Ubiquinone-8 -> Nicotinamide adenine dinucleotide + Ubiquinol-8  (cytosol)
   Genes: (x (264)) or (x (535) or x (2900) or x (6988)) or (x (535) or x (2900) or x (6988))

14. NADH dehydrogenase (demethylmenaquinone-8 & 0 protons)
   2-Demethylmenaquinone 8 + H+ + Nicotinamide adenine dinucleotide - reduced -> 2-Demethylmenaquinol 8 + Nicotinamide adenine dinucleotide  (cytosol)
   Genes: (x (264)) or (x (535) or x (2900) or x (6988)) or (x (535) or x (2900) or x (6988))

15. Cytochrome oxidase bd (quinol-8: 2 protons)
   2 H+ [cytosol] + 0.5 O2 [cytosol] + Ubiquinol-8 [cytosol] -> H2O [cytosol] + 2 hydrogen used in oxidative phosphoryllation reactions [extracellular space] + Ubiquinone-8 [cytosol]
   Genes: (x (2528) or x (8974) or x (12084)) and (x (2010))

Subsystem: Oxidative Phosphorylation